One subsystem of TBhypo3765 (celawson87/reverseEcology), a genome-scale metabolic model of an organism or community that the file does not name: 6 reactions and 4 genes.
The model file names no subsystems; reactions are grouped by the subsystem or pathway that their identifiers have in BiGG, VMH, KEGG or MetaCyc, so a group may be only a fragment of its pathway.

- H2O + Bactoprenyl diphosphate → Phosphate + H+ + Undecaprenylphosphate in the cytosol. Undecaprenyl-diphosphate phosphohydrolase (EC 3.6.1.27), encoded by TBhypo3765_CDS_2187.
- Undecaprenylphosphate + UDP-N-acetylmuramoyl-L-alanyl-D-glutamyl-6-carboxy-L-lysyl-D-alanyl- D-alanine ⇌ UMP + Undecaprenyl-diphospho-N-acetylmuramoyl-L-alanyl-D-glutamyl-meso-2-6-diaminopimeloyl-D-alanyl-D-alanine in the cytosol. UDPMurAc(oyl-L-Ala-D-gamma-Glu-L-Lys-D-Ala-D-Ala):undecaprenyl- (EC 2.7.8.13), encoded by TBhypo3765_CDS_2074.
- Undecaprenylphosphate + UDPMurAc(oyl-L-Ala-D-gamma-Glu-L-Lys-D-Ala-D-Ala) ⇌ UMP + MurAc(oyl-L-Ala-D-gamma-Glu-L-Lys-D-Ala-D-Ala)-diphospho- undecaprenol in the cytosol. UDPMurAc(oyl-L-Ala-D-gamma-Glu-L-Lys-D-Ala-D-Ala):undecaprenyl- (EC 2.7.8.13), encoded by TBhypo3765_CDS_2074.
- UDP-N-acetylglucosamine + MurAc(oyl-L-Ala-D-gamma-Glu-L-Lys-D-Ala-D-Ala)-diphospho- undecaprenol ⇌ UDP + Undecaprenyl-diphospho-N-acetylmuramoyl-(N-acetylglucosamine)-L-alanyl-gamma-D-glutamyl-L-lysyl-D-alanyl-D-alanine in the cytosol. UDP-N-acetylglucosamine-N-acetylmuramyl-(pentapeptide)pyrophosphoryl-undecaprenol N-acetylglucosamine transferase (EC 2.4.1.227), encoded by TBhypo3765_CDS_2072.
- ATP + NH3 + Undecaprenyl-diphospho-N-acetylmuramoyl-(N-acetylglucosamine)-L-alanyl-gamma-D-glutamyl-L-lysyl-D-alanyl-D-alanine → ADP + Phosphate + H+ + Undecaprenyl-diphospho-N-acetylmuramoyl-(N-acetylglucosamine)-L-alanyl-D-isoglutaminyl-L-lysyl-D-alanyl-D-alanine in the cytosol. Undecaprenyl-diphospho-N-acetylmuramoyl-(N-acetylglucosamine)- (EC 6.3.5.-), encoded by TBhypo3765_CDS_2357.
- UDP-N-acetylglucosamine + Undecaprenyl-diphospho-N-acetylmuramoyl-L-alanyl-D-glutamyl-meso-2-6-diaminopimeloyl-D-alanyl-D-alanine ⇌ UDP + Undecaprenyl-diphospho-N-acetylmuramoyl--N-acetylglucosamine-L-ala-D-glu-meso-2-6-diaminopimeloyl-D-ala-D-ala in the cytosol. UDP-N-acetylglucosamine-N-acetylmuramyl-(pentapeptide)pyrophosphoryl-undecaprenol N-acetylglucosamine transferase (EC 2.4.1.227), encoded by TBhypo3765_CDS_2072.

Genes: TBhypo3765_CDS_2357, TBhypo3765_CDS_2187, TBhypo3765_CDS_2072, TBhypo3765_CDS_2074

Subsystem: Peptidoglycan biosynthesis